One subsystem of AGORA2 Cutibacterium acnes HL001PA1, a genome-scale metabolic model of Cutibacterium acnes HL001PA1, version 2.01: 18 reactions and 27 genes.

1. D-Arabinonate hydro-lyase
   D-Arabinonate ⇌ 2-Dehydro-3-deoxy-D-xylonate + H2O  (cytosol)
   Genes: WP_002530836.1

2. L-arabinose isomerase, EC 5.3.1.4
   L-arabinose ⇌ L-Ribulose  (cytosol)
   Genes: HMPREF9603_RS10285 or HMPREF9603_RS03010 or HMPREF9603_RS00910

3. GDP-L-galactose phosphorylase
   phosphate + GDP-L-galactose ⇌ D-galactopyranose 1-phosphate + GDP + H+  (cytosol)
   Genes: WP_002512649.1

4. L-Galactono-1,4-lactone:oxygen 3-oxidoreductase
   L-Galactono-1,4-lactone + O2 ⇌ L-ascorbate + Hydrogen peroxide + H+  (cytosol)
   Genes: WP_002547509.1 or WP_023033925.1

5. D-Galactono-1,4-lactone hydroxyacylhydrolase
   gamma-D-Galactonolactone + H2O ⇌ D-Galactonate + H+  (cytosol)
   Genes: WP_002513475.1 or WP_002513276.1

6. ATP:D-galacturonate 1-phosphotransferase
   ATP + D-Galacturonate ⇌ ADP + D-Galacturonate 1-phosphate  (cytosol)
   Genes: WP_002533397.1

7. glucuronate isomerase (D-glucuronate), EC 5.3.1.12
   D-glucuronate ⇌ D-Fructuronate  (cytosol)
   Genes: HMPREF9603_RS03150 or WP_002547397.1

8. Mannonate oxidoreductase, EC 1.1.1.57
   D-Mannonate + NAD+ ⇌ D-Fructuronate + H+ + NADH  (cytosol)
   Genes: HMPREF9603_RS03155

9. glucuronate isomerase (D-galacturonate), EC 5.3.1.12
   D-Galacturonate ⇌ D-Tagaturonate  (cytosol)
   Genes: WP_002547397.1 or HMPREF9603_RS03150

10. D-mannonate hydrolyase, EC 4.2.1.8
   D-Mannonate → 2-Dehydro-3-deoxy-D-gluconate + H2O  (cytosol)
   Genes: HMPREF9603_RS03160 or WP_002547396.1

11. 2-dehydro-3-deoxygluconokinase, EC 2.7.1.178, 2.7.1.45
   2-Dehydro-3-deoxy-D-gluconate + ATP → 2-Dehydro-3-deoxy-D-gluconate 6-phosphate + ADP + H+  (cytosol)
   Genes: HMPREF9603_RS01300

12. L-ribulose-5-phosphate 3-epimerase, EC 5.1.3.22, 5.-.-.-
   L-Ribulose 5-phosphate ⇌ L-Xylulose 5-phosphate  (cytosol)
   Genes: 765105.8.997_38.peg

13. L-ribulose-phosphate 4-epimerase, EC 5.1.3.4
   L-Ribulose 5-phosphate ⇌ D-xylulose 5-phosphate(2-)  (cytosol)
   Genes: HMPREF9603_RS03190 or HMPREF9603_RS04750 or WP_002512672.1 or WP_002513841.1

14. UDP galactose:undecaprenyl-phosphate galactose phosphotransferase
   Undecaprenyl phosphate + UDP-D-galactose(2-) ⇌ alpha-D-Galactosyl-diphosphoundecaprenol + UMP  (cytosol)
   Genes: HMPREF9603_RS01400

15. UDP-glucose 4,6-hydro-lyase (UDP-4-dehydro-6-deoxy-D-glucose-forming)
   UDPglucose ⇌ H2O + UDP-4-dehydro-6-deoxy-D-glucose  (cytosol)
   Genes: WP_002547396.1 or HMPREF9603_RS03160

16. UDPglucoseNAD+ oxidoreductase, EC 1.1.1.22
   H2O + 2 NAD+ + UDPglucose ⇌ 3 H+ + 2 NADH + UDP-D-glucuronate  (cytosol)
   Genes: WP_002514104.1 or HMPREF9603_RS03615

17. UDPglucuronate 4-epimerase
   UDP-D-glucuronate ⇌ UDPgalacturonate  (cytosol)
   Genes: WP_002513611.1

18. xylose isomerase, EC 5.3.1.5
   aldehydo-D-xylose ⇌ D-xylulose  (cytosol)
   Genes: HMPREF9603_RS10055 or WP_002514562.1

Subsystem: Pentose and glucuronate interconversions